One subsystem of ecoli_ac (vandanparmar/PartIIIProject), a genome-scale metabolic model of an organism or community that the file does not name: 25 reactions.
The model file names no subsystems; reactions are grouped by the subsystem or pathway that their identifiers have in BiGG, VMH, KEGG or MetaCyc, so a group may be only a fragment of its pathway.

1. Phosphoribosylaminoimidazole carboxylase (mutase rxn), EC 5.4.99.18
   5-amino-1-(5-phospho-D-ribosyl)imidazole-4-carboxylate ⇌ 5-phosphoribosyl-5-carboxyaminoimidazole  (cytosol)

2. Aspartate carbamoyltransferase, EC 2.1.3.2
   asp-L + Carbamoyl phosphate → H+ + Phosphate + N-Carbamoyl-L-aspartate  (cytosol)

3. Dihydroorotase, EC 3.5.2.3
   H2O + (S)-Dihydroorotate ⇌ H+ + N-Carbamoyl-L-aspartate  (cytosol)

4. CTP synthase (glutamine), EC 6.3.4.2
   ATP C10H12N5O13P3 + H2O + gln-L + UTP C9H11N2O15P3 → ADP C10H12N5O10P2 + 2 H+ + Phosphate + glu-L + CTP C9H12N3O14P3  (cytosol)

5. Dihydoorotic acid dehydrogenase (quinone8)
   Ubiquinone-8 + (S)-Dihydroorotate → Ubiquinol-8 + Orotate C5H3N2O4  (cytosol)

6. Orotate phosphoribosyltransferase, EC 2.4.2.10
   Diphosphate + Orotidine 5'-phosphate ⇌ 5-Phospho-alpha-D-ribose 1-diphosphate + Orotate C5H3N2O4  (cytosol)

7. Glutamine phosphoribosyldiphosphate amidotransferase, EC 2.4.2.14
   H2O + gln-L + 5-Phospho-alpha-D-ribose 1-diphosphate → Diphosphate + glu-L + 5-Phospho-beta-D-ribosylamine  (cytosol)

8. Phosphoribosylglycinamide synthase, EC 6.3.4.13
   ATP C10H12N5O13P3 + Glycine + 5-Phospho-beta-D-ribosylamine ⇌ ADP C10H12N5O10P2 + H+ + Phosphate + N1-(5-Phospho-D-ribosyl)glycinamide  (cytosol)

9. Phosphoribosylglycinamide formyltransferase, EC 2.1.2.2
   10-Formyltetrahydrofolate + N1-(5-Phospho-D-ribosyl)glycinamide ⇌ H+ + 5,6,7,8-Tetrahydrofolate + N2-Formyl-N1-(5-phospho-D-ribosyl)glycinamide  (cytosol)

10. Phosphoribosylformylglycinamidine synthase, EC 6.3.5.3
   ATP C10H12N5O13P3 + H2O + gln-L + N2-Formyl-N1-(5-phospho-D-ribosyl)glycinamide → ADP C10H12N5O10P2 + H+ + Phosphate + glu-L + 2-(Formamido)-N1-(5-phospho-D-ribosyl)acetamidine  (cytosol)

11. Phosphoribosylaminoimidazole synthase, EC 6.3.3.1
   ATP C10H12N5O13P3 + 2-(Formamido)-N1-(5-phospho-D-ribosyl)acetamidine → ADP C10H12N5O10P2 + 2 H+ + Phosphate + 5-amino-1-(5-phospho-D-ribosyl)imidazole  (cytosol)

12. Phosphoribosylaminoimidazole carboxylase, EC 6.3.4.18
   ATP C10H12N5O13P3 + Bicarbonate + 5-amino-1-(5-phospho-D-ribosyl)imidazole → ADP C10H12N5O10P2 + H+ + Phosphate + 5-phosphoribosyl-5-carboxyaminoimidazole  (cytosol)

13. Phosphoribosylaminoimidazolecarboxamide formyltransferase, EC 2.1.2.3
   5-Amino-1-(5-Phospho-D-ribosyl)imidazole-4-carboxamide + 10-Formyltetrahydrofolate ⇌ 5-Formamido-1-(5-phospho-D-ribosyl)imidazole-4-carboxamide + 5,6,7,8-Tetrahydrofolate  (cytosol)

14. IMP cyclohydrolase, EC 2.1.2.3, 3.5.4.10
   H2O + IMP C10H11N4O8P ⇌ 5-Formamido-1-(5-phospho-D-ribosyl)imidazole-4-carboxamide  (cytosol)

15. GAR transformylase-T, EC 2.1.2, 2.1.2.-
   ATP C10H12N5O13P3 + Formate + N1-(5-Phospho-D-ribosyl)glycinamide → ADP C10H12N5O10P2 + H+ + Phosphate + N2-Formyl-N1-(5-phospho-D-ribosyl)glycinamide  (cytosol)

16. Dihydroorotic acid (menaquinone-8)
   Menaquinone 8 + (S)-Dihydroorotate → Menaquinol 8 + Orotate C5H3N2O4  (cytosol)

17. Orotidine-5'-phosphate decarboxylase, EC 4.1.1.23
   H+ + Orotidine 5'-phosphate → CO2 + UMP C9H11N2O9P  (cytosol)

18. Phosphoribosylaminoimidazolesuccinocarboxamide synthase, EC 6.3.2.6
   ATP C10H12N5O13P3 + asp-L + 5-amino-1-(5-phospho-D-ribosyl)imidazole-4-carboxylate → ADP C10H12N5O10P2 + H+ + Phosphate + (S)-2-[5-Amino-1-(5-phospho-D-ribosyl)imidazole-4-carboxamido]succinate  (cytosol)

19. Adenylosuccinate lyase, EC 4.3.2.2
   (S)-2-[5-Amino-1-(5-phospho-D-ribosyl)imidazole-4-carboxamido]succinate ⇌ Fumarate + 5-Amino-1-(5-Phospho-D-ribosyl)imidazole-4-carboxamide  (cytosol)

20. Adenylsuccinate lyase, EC 4.3.2.2
   N6-(1,2-Dicarboxyethyl)-AMP ⇌ AMP C10H12N5O7P + Fumarate  (cytosol)

21. Fumarate dependent DHORD, EC 1.3.98.1
   Fumarate + (S)-Dihydroorotate → Succinate + Orotate C5H3N2O4  (cytosol)

22. Adenylosuccinate synthase, EC 6.3.4.4
   GTP C10H12N5O14P3 + asp-L + IMP C10H11N4O8P → 2 H+ + Phosphate + GDP C10H12N5O11P2 + N6-(1,2-Dicarboxyethyl)-AMP  (cytosol)

23. GMP reductase, EC 1.7.1.7
   2 H+ + Nicotinamide adenine dinucleotide phosphate - reduced + GMP C10H12N5O8P → Nicotinamide adenine dinucleotide phosphate + Ammonium + IMP C10H11N4O8P  (cytosol)

24. IMP dehydrogenase, EC 1.1.1.205
   H2O + Nicotinamide adenine dinucleotide + IMP C10H11N4O8P → H+ + Nicotinamide adenine dinucleotide - reduced + Xanthosine 5'-phosphate  (cytosol)

25. GMP synthase, EC 6.3.5.2
   ATP C10H12N5O13P3 + H2O + gln-L + Xanthosine 5'-phosphate → 2 H+ + AMP C10H12N5O7P + Diphosphate + glu-L + GMP C10H12N5O8P  (cytosol)

Subsystem: Purine and Pyrimidine Biosynthesis